Lactobacillus plantarum strain FlyG8.1.2 (Tjmoutinho/Lactobacillus): Phenylalanine metabolism
Organism: Lactiplantibacillus plantarum
3 reactions and 4 genes.
The model file names no subsystems; reactions are grouped by the subsystem or pathway that their identifiers have in BiGG, VMH, KEGG or MetaCyc, so a group may be only a fragment of its pathway.

- H2O + H+ + 2-Phenylacetamide <=> NH3 + PACT in the cytosol. 2-phenylacetamide amidohydrolase (EC 3.5.1.4), encoded by 1590_._605_._peg_._1293.
- NAD + CoA + Acetaldehyde <=> NADH + Acetyl-CoA + H+ in the cytosol. acetaldehyde:NAD+ oxidoreductase (CoA-acetylating) (EC 1.2.1.10), encoded by 1590_._605_._peg_._1441 or 1590_._605_._peg_._2698.
- 2-Oxoglutarate + L-Phenylalanine <=> L-Glutamate + Phenylpyruvate in the cytosol. L-Phenylalanine:2-oxoglutarate aminotransferase (EC 2.6.1.1, 2.6.1.5, 2.6.1.57), encoded by 1590_._605_._peg_._2150.